Pathway: Homologous recombination - Chlamydia trachomatis L3/404/LN
KEGG pathway ctrn03440
Organism: Chlamydia trachomatis L3/404/LN (Prokaryotes > Bacteria > Chlamydiota > Chlamydia)
The steps and any description are KEGG's general ones. This genome's genes are matched to them by orthology.
Class: Genetic Information Processing > Replication and repair

## Genes
  L3404_00467: ssDNA exonuclease RecJ [K07462; EC 3.1.-.-]
  L3404_00046: single-stranded DNA-binding protein [K03111]
  L3404_00077: recombination protein F [K03629]
  L3404_00492: DNA repair protein RecO [K03584]
  L3404_00245: recombination protein RecR [K06187]
  L3404_00683: recombinase
  L3404_00527: Holliday junction DNA helicase RuvA [K03550]
  L3404_00042: Holliday junction DNA helicase RuvB [K03551; EC 5.6.2.4]
  L3404_00528: Holliday junction resolvase [K01159; EC 3.1.21.10]
  L3404_00672: exonuclease V subunit beta [K03582; EC 3.1.11.5]
  L3404_00673: Exonuclease V gamma subunit [K03583; EC 3.1.11.5]
  L3404_00035: exonuclease V subunit alpha [K03581; EC 3.1.11.5]
  L3404_00685: exonuclease V subunit alpha [K03581; EC 3.1.11.5]
  L3404_00573: DNA polymerase III subunit alpha [K02337; EC 2.7.7.7]
  L3404_00078: DNA polymerase III subunit beta [K02338; EC 2.7.7.7]
  L3404_00188: DNA polymerase III subunit delta' [K02343; EC 2.7.7.7]
  L3404_00345: DNA polymerase III subunits gamma and tau [K02343; EC 2.7.7.7]
  L3404_00049: hypothetical protein [K02340; EC 2.7.7.7]
  L3404_00266: DNA polymerase III subunit epsilon [K02342; EC 2.7.7.7]
  L3404_00563: DNA polymerase III subunit epsilon [K02342; EC 2.7.7.7]
  L3404_00826: primosome assembly protein PriA [K04066; EC 5.6.2.4]
